Cardiolipin Biosynthesis CL(14:0/14:1(9Z)/18:3(9Z,12Z,15Z)/20:1(11Z)) (SMP0096392, PW097415)

Organism: Drosophila melanogaster
Category: Metabolite Pathway / Metabolic

Reactions and transport
1. NADH + Dihydroxyacetone phosphate + Hydrogen Ion => NAD + Glycerol 3-phosphate; catalyst: Glycerol-3-phosphate dehydrogenase [NAD(+)], cytoplasmic (Gpdh)
2. Tetradecanoyl-CoA + Glycerol 3-phosphate => Coenzyme A + LPA(14:0/0:0); catalyst: BcDNA.GH07066 (mino)
3. LPA(14:0/0:0) + Myristoleoyl-CoA => Coenzyme A + PA(14:0/14:1(9Z)); catalyst: 1-acyl-sn-glycerol-3-phosphate acyltransferase (Agpat1)
4. Transport: PA(14:0/14:1(9Z)) [Mitochondrial Outer Membrane] => PA(14:0/14:1(9Z)) [Mitochondrial Inner Membrane]
5. PA(14:0/14:1(9Z)) + Cytidine triphosphate => CDP-DG(14:0/14:1(9Z)) + Pyrophosphate; catalyst: Phosphatidate cytidylyltransferase (CdsA-RA); EC 2.7.7.41
6. CDP-DG(14:0/14:1(9Z)) + Glycerol 3-phosphate => Cytidine monophosphate + PGP(14:0/14:1(9Z)); catalyst: CDP-diacylglycerol--glycerol-3-phosphate 3-phosphatidyltransferase (PL D); EC 2.7.8.5
7. Water + PGP(14:0/14:1(9Z)) => PG(14:0/14:1(9Z)) + Phosphate; catalyst: Phosphatidylglycerophosphatase and protein-tyrosine phosphatase 1 (PTPMT1)
8. CDP-DG(18:3(9Z,12Z,15Z)/20:1(11Z)) + PG(14:0/14:1(9Z)) => Cytidine monophosphate + CL(14:0/14:1(9Z)/18:3(9Z,12Z,15Z)/20:1(11Z)); catalyst: Probable cardiolipin synthase (CMP-forming) (CLS)

Linked pathways
Glycolysis via Dihydroxyacetone phosphate

Proteins
Phosphatidate cytidylyltransferase (CdsA-RA, B6IDT4); BcDNA.GH07066 (mino, Q9Y137); 1-acyl-sn-glycerol-3-phosphate acyltransferase (Agpat1, Q9VYJ4); Glycerol-3-phosphate dehydrogenase [NAD(+)], cytoplasmic (Gpdh, Q9VML0); CDP-diacylglycerol--glycerol-3-phosphate 3-phosphatidyltransferase (PL D, Q9VE36); Phosphatidylglycerophosphatase and protein-tyrosine phosphatase 1 (PTPMT1, Q9VCI6); Probable cardiolipin synthase (CMP-forming) (CLS, Q9VBN4)

Metabolites
CDP-DG(14:0/14:1(9Z)); CDP-DG(18:3(9Z,12Z,15Z)/20:1(11Z)); CL(14:0/14:1(9Z)/18:3(9Z,12Z,15Z)/20:1(11Z)); Coenzyme A; Cytidine monophosphate; Cytidine triphosphate; Dihydroxyacetone phosphate; Glycerol 3-phosphate; Hydrogen Ion; LPA(14:0/0:0); Myristoleoyl-CoA; NAD; NADH; PA(14:0/14:1(9Z)); PG(14:0/14:1(9Z)); PGP(14:0/14:1(9Z)); Phosphate; Pyrophosphate; Tetradecanoyl-CoA; Water

Description
Cardiolipin (CL) is an important component of the inner mitochondrial membrane where it constitutes about 20% of the total lipid composition. It is essential for the optimal function of numerous enzymes that are involved in mitochondrial energy metabolism (Wikipedia). Cardiolipin biosynthesis occurs mainly in the mitochondria, but there also exists an alternative synthesis route for CDP-diacylglycerol that takes place in the endoplasmic reticulum. This second route may supplement this pathway. All membrane-localized enzymes are coloured dark green in the image. First, dihydroxyacetone phosphate (or glycerone phosphate) from glycolysis is used by the cytosolic enzyme glycerol-3-phosphate dehydrogenase [NAD(+)] to synthesize sn-glycerol 3-phosphate. Second, the mitochondrial outer membrane enzyme glycerol-3-phosphate acyltransferase esterifies an acyl-group to the sn-1 position of sn-glycerol 3-phosphate to form 1-acyl-sn-glycerol 3-phosphate (lysophosphatidic acid or LPA). Third, the enzyme 1-acyl-sn-glycerol-3-phosphate acyltransferase converts LPA into phosphatidic acid (PA or 1,2-diacyl-sn-glycerol 3-phosphate) by esterifying an acyl-group to the sn-2 position of the glycerol backbone. PA is then transferred to the inner mitochondrial membrane to continue cardiolipin synthesis. Fourth, magnesium-dependent phosphatidate cytidylyltransferase catalyzes the conversion of PA into CDP-diacylglycerol. Fifth, CDP-diacylglycerol--glycerol-3-phosphate 3-phosphatidyltransferase synthesizes phosphatidylglycerophosphate (PGP). Sixth, phosphatidylglycerophosphatase and protein-tyrosine phosphatase dephosphorylates PGP to form phosphatidylglycerol (PG). Last, cardiolipin synthase catalyzes the synthesis of cardiolipin by transferring a phosphatidyl group from a second CDP-diacylglycerol to PG. It requires a divalent metal cation cofactor.

References
PMID 21676256, PMID 22409430, PMID 21985965, PMID 10731132, PMID 12537568, PMID 12537572